IAI1 (AuReMe/MeneVal): protein S-nitrosylation and denitrosylation
Organism: an organism or community that the file does not name
3 reactions and 1 gene.

reaction | equation | compartment | EC | gene rule | PMID
RXN-17887 | a [protein] 3-nitrosothio-L-alanine + glutathione <=> S-nitrosoglutathione + a [protein]-L-cysteine | cytosol | - | - | -
alcohol dehydrogenase class III/glutathione-dependent formaldehyde dehydrogenase | S-nitrosoglutathione + NADH + H+ => S-(hydroxysulfenamide)glutathione + NAD+ | cytosol | - | ECIAI1_0357 | -
RXN-17886 | S-(hydroxysulfenamide)glutathione + glutathione => glutathione disulfide + hydroxylamine | cytosol | - | - | -